One subsystem of AGORA2 Escherichia coli MP021552 8, a genome-scale metabolic model of Escherichia coli MP021552 8, version 2.01: 16 reactions and 29 genes.

- ADP + beta-L-Aldose 1-phosphate <=> ADP-aldose + phosphate in the cytosol. ADP:alpha-D-aldose-1-phosphate adenylyltransferase, encoded by WP_001090386.1.
- Amide + H2O <=> R total + Ammonium in the cytosol. Amide hydrolase, encoded by ECMP0215528_RS22430 or WP_001295506.1.
- 2,3-bisphosphonato-D-glycerate(5-) + ATP + H+ <=> ADP + Cyclic 2,3-bisphospho-D-glycerate + phosphate in the cytosol. cyclic 2,3-diphosphoglycerate synthase, encoded by WP_001374730.1 or ECMP0215528_RS15680.
- L-arginine + Glyceraldehyde 3-phosphate <=> H+ + L-N2-(2-Carboxyethyl)arginine + phosphate in the cytosol. D-Glyceraldehyde 3-phosphate phosphatase, encoded by ECMP0215528_RS18090 or WP_000357259.1.
- CO2 + H2O <=> H+ + Bicarbonate in the cytosol. Carboxylic Acid Dissociation (EC 4.2.1.1), encoded by ECMP0215528_RS01945 or WP_000658652.1 or ECMP0215528_RS00870 or WP_000651599.1.
- Peptidylproline-(Omega=0) <=> Peptidylproline-(Omega=180) in the cytosol. Peptidylproline Cis-Trans-Isomerase (EC 5.2.1.8), encoded by WP_000861334.1.
- N-Substituted-Aminoacyl-tRNA + H2O => N-Substituted-Amino-Acid + tRNA in the cytosol. Aminoacyl-tRNA Aminoacylhydrolase (EC 3.1.1.29), encoded by ECMP0215528_RS21495.
- Peptide-2-[3-Carboxy-3-(Methylammonio)Propyl]-L-Histidine + S-Adenosyl-L-homocysteine + H+ <=> Peptide-2-(3-Carboxy-3-Aminopropyl)-L-Histidine + S-Adenosyl-L-methionine in the cytosol. S-Adenosyl-L-Methionine:2- (3-Carboxy-3-Aminopropyl)-L-Histidine Methyltransferase (EC 2.1.1.98), encoded by WP_000068701.1.
- 2-Hydroxymethylnaphthalene + NAD+ <=> 2-Naphthaldehyde + H+ + NADH in the cytosol. alcohol:NAD+ oxidoreductase, encoded by ECMP0215528_RS20245 or ECMP0215528_RS07150 or ECMP0215528_RS01880 or ECMP0215528_RS24370 or WP_000737352.1 or ECMP0215528_RS08535 or WP_000855625.1.
- 1-Hydroxymethylnaphthalene + NAD+ <=> 1-Naphthaldehyde + H+ + NADH in the cytosol. alcohol:NAD+ oxidoreductase, encoded by WP_000855625.1 or ECMP0215528_RS24370 or ECMP0215528_RS20245 or ECMP0215528_RS07150 or ECMP0215528_RS01880 or ECMP0215528_RS08535 or WP_000737352.1.
- H2O + Phosphate monoester <=> H+ + alcohol + phosphate in the cytosol. Orthophosphoric-monoester phosphohydrolase (alkaline optimum), encoded by WP_000114234.1.
- NAD+ + Peptide diphthamide <=> H+ + Nicotinamide + Peptide N-(ADP-D-ribosyl)diphthamide in the cytosol. NAD+:peptide-diphthamide N-(ADP-D-ribosyl)transferase, encoded by ECMP0215528_RS00120 or WP_000477811.1.
- Primary alcohol + NAD+ <=> Aldehyde + H+ + NADH in the cytosol. primary_alcohol:NAD+ oxidoreductase, encoded by WP_000855625.1 or ECMP0215528_RS24370 or ECMP0215528_RS07150 or ECMP0215528_RS20245 or ECMP0215528_RS01880 or ECMP0215528_RS08535 or WP_000737352.1.
- [Acetyl-CoA carboxylase] phosphate + H2O <=> [Acetyl-CoA carboxylase] + H+ + phosphate in the cytosol. [Acetyl-CoA carboxylase] phosphate phosphohydrolase, encoded by WP_000057871.1 or WP_000482901.1.
- Hydrogen peroxide + methanol => formaldehyde + 2 H2O in the cytosol. Peroxidase (Multiple Substrates) (EC 1.11.1.21, 1.11.1.6, 1.11.1.7), encoded by (ECMP0215528_RS09970 or ECMP0215528_RS22355) or (WP_001199172.1 or ECMP0215528_RS22355).
- Secondary alcohol + NAD+ <=> H+ + Ketone + NADH in the cytosol. Secondary_alcohol:NAD+ oxidoreductase, encoded by ECMP0215528_RS20245 or ECMP0215528_RS07150 or ECMP0215528_RS01880 or ECMP0215528_RS24370 or WP_000737352.1 or ECMP0215528_RS08535 or WP_000855625.1.

Subsystem: Miscellaneous